One subsystem of Coproplasma_avistercoris_corn_gapFilled_adapted (ParkinsonLab/Chicken_microbiome), a genome-scale metabolic model of an organism or community that the file does not name: 5 reactions and 1 gene.

reaction | equation | compartment | EC | gene rule | PMID
alpha-D-Glucose 1-phosphate 1,6-phosphomutase | Glucose-1-phosphate ⇌ D-glucose-6-phosphate | cytosol | 5.4.2.2, 2.7.5.1 | k141_209_825_2357 | -
D-Ribose 1,5-phosphomutase | Ribose 1-phosphate ⇌ ribose-5-phosphate | cytosol | 5.4.2.2, 2.7.5.1 | k141_209_825_2357 | -
alpha-D-Hexose 1-phosphate 1,6-phosphomutase | alpha-D-Hexose 1-phosphate ⇌ alpha-D-Hexose 6-phosphate | cytosol | 5.4.2.2, 2.7.5.1 | k141_209_825_2357 | -
alpha-D-glucose 1,6-phosphomutase | Glucose-1-phosphate ⇌ beta-D-Glucose 6-phosphate | cytosol | 5.4.2.2, 2.7.5.1 | k141_209_825_2357 | -
D-Ribose 1,5-phosphomutase | Ribose 1-phosphate ⇌ alpha-D-Ribose 5-phosphate | cytosol | 5.4.2.2, 2.7.5.1 | k141_209_825_2357 | -

Subsystem: streptomycin biosynthesis